2,5-xylenol and 3,5-xylenol degradation in Isoalcanivorax pacificus
Subsystem of Alcanivorax-pacificus (paromita98/RECONSTRUCTION-OF-GENOME-SCALE-METABOLIC-MODEL), a genome-scale metabolic model of Isoalcanivorax pacificus. It holds 17 reactions and 7 genes.

1. 4-Hydroxybenzaldehyde:NADP+ oxidoreductase (rxn00958_c0), EC 1.2.1.7
   H2O + NADP + p-Hydroxybenzaldehyde ⇌ 2 H+ + NADPH + 4-Hydroxybenzoate  (cytosol)
   Genes: NZ_CP004387_1_122230_120926

2. Aromatic alcohol:NAD+ oxidoreductase (rxn01293_c0), EC 1.1.1.90
   NAD + Phenylcarbinol ⇌ H+ + NADH + Benzaldehyde  (cytosol)

3. benzaldehyde:NADP+ oxidoreductase (rxn01033_c0), EC 1.2.1.7
   H2O + NADP + Benzaldehyde ⇌ 2 H+ + NADPH + Benzoate  (cytosol)
   Genes: NZ_CP004387_1_122230_120926

4. cyclohexanol:NAD+ oxidoreductase (rxn01597_c0), EC 1.1.1.90
   H+ + NADH + Cyclohexanone ⇌ NAD + Hexalin  (cytosol)

5. Phenylethylalcohol:NAD+ oxidoreductase (rxn01902_c0), EC 1.1.1.1
   NAD + 2-phenylethanol ⇌ H+ + NADH + alpha-Tolualdehyde  (cytosol)

6. (R)-2-Methylmalate hydro-lyase (rxn02749_c0), EC 4.2.1.35
   D-Citramalate ⇌ H2O + Citraconate  (cytosol)
   Genes: NZ_CP004387_1_1825305_1826708 and NZ_CP004387_1_1826729_1827367

7. 4-Hydroxyphenylethanol:NAD+ oxidoreductase (rxn02996_c0), EC 1.1.1.1
   NAD + Tyrosol ⇌ H+ + NADH + 4-Hydroxyphenylacetaldehyde  (cytosol)

8. p-Cumic alcohol:NAD+ oxidoreductase (rxn03547_c0), EC 1.1.1.90
   NAD + p-Cumic alcohol ⇌ H+ + NADH + Cuminaldehyde  (cytosol)

9. 4-Methylbenzyl alcohol:NAD+ oxidoreductase (rxn03594_c0), EC 1.1.1.90
   NAD + 4-Tolylcarbinol ⇌ H+ + NADH + p-Tolualdehyde  (cytosol)

10. p-Methylbenzaldehyde:NADP+ oxidoreductase (rxn03601_c0), EC 1.2.1.28
   H2O + NADP + p-Tolualdehyde ⇌ 2 H+ + NADPH + Toluate  (cytosol)
   Genes: NZ_CP004387_1_122230_120926 or NZ_CP004387_1_1313383_1312004 or NZ_CP004387_1_1556265_1557752 or NZ_CP004387_1_1605592_1607118 or NZ_CP004387_1_2756613_2758019

11. Benzaldehyde dehydrogenase (rxn12782_c0), EC 1.2.1.7
   H2O + NAD + p-Tolualdehyde ⇌ 2 H+ + NADH + Toluate  (cytosol)
   Genes: NZ_CP004387_1_122230_120926

12. Benzyl alcohol dehydrogenase (rxn03649_c0), EC 1.1.1.90
   NAD + 3-methylbenzylalcohol ⇌ H+ + NADH + m-Tolualdehyde  (cytosol)

13. rxn03935 (rxn03935_c0), EC 1.2.1.28
   H2O + NADP + m-Tolualdehyde ⇌ 2 H+ + NADPH + m-toluate  (cytosol)
   Genes: NZ_CP004387_1_122230_120926 or NZ_CP004387_1_1313383_1312004 or NZ_CP004387_1_1556265_1557752 or NZ_CP004387_1_1605592_1607118 or NZ_CP004387_1_2756613_2758019

14. Benzaldehyde dehydrogenase (rxn12781_c0), EC 1.2.1.7
   H2O + NAD + m-Tolualdehyde ⇌ 2 H+ + NADH + m-toluate  (cytosol)
   Genes: NZ_CP004387_1_122230_120926

15. rxn03650 (rxn03650_c0), EC 1.1.1.90
   NAD + 2-Methylbenzyl alcohol ⇌ H+ + NADH + o-Tolualdehyde  (cytosol)

16. rxn03934 (rxn03934_c0), EC 1.2.1.28
   H2O + NADP + o-Tolualdehyde ⇌ 2 H+ + NADPH + o-Toluate  (cytosol)
   Genes: NZ_CP004387_1_122230_120926 or NZ_CP004387_1_1313383_1312004 or NZ_CP004387_1_1556265_1557752 or NZ_CP004387_1_1605592_1607118 or NZ_CP004387_1_2756613_2758019

17. 3-hydroxybenzaldehyde:NADP+ oxidoreductase (rxn07481_c0), EC 1.2.1.7
   H2O + NADP + 3-Hydroxybenzaldehyde ⇌ 2 H+ + NADPH + 3-Hydroxybenzoate  (cytosol)
   Genes: NZ_CP004387_1_122230_120926

Genes: NZ_CP004387_1_122230_120926, NZ_CP004387_1_1825305_1826708, NZ_CP004387_1_1826729_1827367, NZ_CP004387_1_1313383_1312004, NZ_CP004387_1_1556265_1557752, NZ_CP004387_1_1605592_1607118, NZ_CP004387_1_2756613_2758019